Aflatoxin biosynthesis in Streptomyces venezuelae (strain ATCC 10712 / CBS 650.69 / DSM 40230 / JCM 4526 / NBRC 13096 / PD 04745)
Subsystem of Path2Models BMID000000142204, a genome-scale metabolic model of Streptomyces venezuelae (strain ATCC 10712 / CBS 650.69 / DSM 40230 / JCM 4526 / NBRC 13096 / PD 04745). It holds 1 reaction and 3 genes.
The model assigns no subsystems; reactions are grouped by the KEGG pathway of their KEGG reaction, so a group may be only a fragment of its pathway. Arrows are two-way because the pipeline did not curate directions.

- H(+) + malonyl-CoA(5-) + ADP + phosphate ⇌ acetyl-CoA(4-) + ATP + bicarbonate in the intracellular. Acetyl-CoA:carbon-dioxide ligase (ADP-forming) (EC 6.4.1.2), encoded by SVEN_6950 or SVEN_2566 or SVEN_4591.